De Novo Triacylglycerol Biosynthesis TG(16:0/20:3(8Z,11Z,14Z)/20:2(11Z,14Z)) (SMP0032798, PW033698)

Organism: Homo sapiens
Category: Metabolite Pathway / Metabolic

Steps:
1. NADH + Dihydroxyacetone phosphate + Hydrogen Ion => NAD + Glycerol 3-phosphate; catalysed by Glycerol-3-phosphate dehydrogenase [NAD(+)], cytoplasmic (GPD1)
2. Palmityl-CoA + Glycerol 3-phosphate => Coenzyme A + LPA(16:0/0:0); catalysed by Glycerol-3-phosphate acyltransferase 1, mitochondrial (GPAM)
3. Dihomo-gamma-Linolenoyl-CoA + LPA(16:0/0:0) => Coenzyme A + PA(16:0/20:3(8Z,11Z,14Z)); catalysed by 1-acyl-sn-glycerol-3-phosphate acyltransferase alpha (AGPAT1)
4. Water + PA(16:0/20:3(8Z,11Z,14Z)) => DG(16:0/20:3(8Z,11Z,14Z)/0:0) + Phosphate; catalysed by Phosphatidate phosphatase LPIN1 (LPIN1)
5. DG(16:0/20:3(8Z,11Z,14Z)/0:0) + Eicosadienoyl-CoA => Coenzyme A + TG(16:0/20:3(8Z,11Z,14Z)/20:2(11Z,14Z)); catalysed by Diacylglycerol O-acyltransferase 1 (DGAT1)

Linked pathways:
Glycolysis via Dihydroxyacetone phosphate

Proteins:
Glycerol-3-phosphate acyltransferase 1, mitochondrial (GPAM, Q9HCL2); Glycerol-3-phosphate dehydrogenase [NAD(+)], cytoplasmic (GPD1, P21695); 1-acyl-sn-glycerol-3-phosphate acyltransferase alpha (AGPAT1, Q99943); Diacylglycerol O-acyltransferase 1 (DGAT1, O75907); Phosphatidate phosphatase LPIN1 (LPIN1, Q14693)

Metabolites:
Coenzyme A; DG(16:0/20:3(8Z,11Z,14Z)/0:0); Dihomo-gamma-Linolenoyl-CoA; Dihydroxyacetone phosphate; Eicosadienoyl-CoA; Glycerol 3-phosphate; Hydrogen Ion; LPA(16:0/0:0); NAD; NADH; PA(16:0/20:3(8Z,11Z,14Z)); Palmityl-CoA; Phosphate; TG(16:0/20:3(8Z,11Z,14Z)/20:2(11Z,14Z)); Water

Summary:
A triglyceride (TG, triacylglycerol, TAG, or triacylglyceride) is an ester derived from glycerol and three fatty acids. Triglycerides are the main constituents of body fat in humans and other animals, as well as vegetable fat. They are also present in the blood to enable the bidirectional transference of adipose fat and blood glucose from the liver, and are a major component of human skin oils. (Wikipedia) De novo biosynthesis of triglycerides is also known as the phosphatidic acid pathway, and it is mainly associated with the liver and adipose tissue. All membrane-localized enzymes are coloured dark green in the image. First, dihydroxyacetone phosphate (or glycerone phosphate) from glycolysis is used by the cytosolic enzyme glycerol-3-phosphate dehydrogenase [NAD(+)] to synthesize sn-glycerol 3-phosphate. Second, the mitochondrial outer membrane enzyme glycerol-3-phosphate acyltransferase esterifies an acyl-group to the sn-1 position of sn-glycerol 3-phosphate to form 1-acyl-sn-glycerol 3-phosphate (lysophosphatidic acid or LPA). The next three steps are localized to the endoplasmic reticulum membrane. The enzyme 1-acyl-sn-glycerol-3-phosphate acyltransferase converts LPA into phosphatidic acid (1,2-diacyl-sn-glycerol 3-phosphate) by esterifying an acyl-group to the sn-2 position of the glycerol backbone. Next, magnesium-dependent phosphatidate phosphatase catalyzes the conversion of phosphatidic acid into diacylglycerol. Last, the enzyme diacylglycerol O-acyltransferase synthesizes triacylglycerol from diacylglycerol and a fatty acyl-CoA.

References:
PMID 18238778, PMID 21873652, PMID 16214399, PMID 8944226, PMID 24549054, PMID 7772607, PMID 14702039, PMID 17974005